160490.10 (emmamglass/PATHGENN): Chloroalkane and chloroalkene degradation
Organism: Streptococcus pyogenes M1 GAS
7 reactions and 5 genes.
The model file names no subsystems; reactions are grouped by the subsystem or pathway that their identifiers have in BiGG, VMH, KEGG or MetaCyc, so a group may be only a fragment of its pathway.
Identifiers like dia:Dtpsy_1592 are KEGG genes, often of other species, which seem to stand in for this genome's matching genes.

1. cis-1,3-Dichloropropene chlorohydrolase, EC 3.8.1.5
   cis-1,3-Dichloropropene + H2O <=> H+ + Cl- + cis-3-Chloro-2-propene-1-ol  (cytosol)
   Genes: dia:Dtpsy_1592

2. 1,2-Dichloroethane halidohydrolase, EC 3.8.1.5
   Dutch liquid + H2O <=> 2-Chloroethanol + H+ + Cl-  (cytosol)
   Genes: dia:Dtpsy_1592

3. trans-1,3-Dichloropropene chlorohydrolase, EC 3.8.1.5
   trans-1,3-Dichloropropene + H2O <=> trans-3-Chloro-2-propene-1-ol + H+ + Cl-  (cytosol)
   Genes: dia:Dtpsy_1592

4. rxn03792, EC 1.97.1.8
   H+ + TCE <=> cis-1,2-Dichloroethene + Cl-  (cytosol)
   Genes: sult:FA592_00015

5. rxn03791, EC 1.97.1.8
   H+ + TCE <=> trans-1,2-Dichloroethene + Cl-  (cytosol)
   Genes: sult:FA592_00015

6. rxn03790, EC 1.97.1.8
   PCE + H+ <=> TCE + Cl-  (cytosol)
   Genes: sult:FA592_00015

7. cis-3-Chloro-2-propene-1-ol:NAD+ oxidoreductase, EC 1.1.1.1
   cis-3-Chloro-2-propene-1-ol + NAD <=> cis-3-Chloroallyl aldehyde + NADH + H+  (cytosol)
   Genes: std:SPPN_10495 or spy:SPy_0044 or spz:M5005_Spy0039

Genes: std:SPPN_10495, spy:SPy_0044, spz:M5005_Spy0039, dia:Dtpsy_1592, sult:FA592_00015